Cardiolipin Biosynthesis CL(i-13:0/14:0/14:0/i-20:0) (SMP0310427, PW316084)

Organism: Mus musculus
Category: Metabolite Pathway / Metabolic
Propagated by homology from PW233030

Reactions among these elements
1. Dihydroxyacetone phosphate + NADH => Glycerol 3-phosphate + NAD; catalyst: Glycerol-3-phosphate dehydrogenase [NAD(+)], cytoplasmic (Gpd1)
2. Isotridecanoyl-CoA + Glycerol 3-phosphate => Coenzyme A + LysoPA(i-13:0/0:0); catalyst: Glycerol-3-phosphate acyltransferase

Proteins
Glycerol-3-phosphate dehydrogenase [NAD(+)], cytoplasmic (Gpd1, P13707); Glycerol-3-phosphate dehydrogenase [NAD(+)], cytoplasmic (Gpd1, Q5DTS5); 1-Acyl-sn-glycerol-3-phosphate acyltransferase epsilon (Agpat5, Q9D1E8); 1-acyl-sn-glycerol-3-phosphate acyltransferase epsilon (Agpat5, Q8CGN6); Phosphatidate cytidylyltransferase 2 (Cds2, Q99L43); Phosphatidate cytidylyltransferase 2 (Cds2, Q6NSU1); CDP-diacylglycerol--glycerol-3-phosphate 3-phosphatidyltransferase, mitochondrial (Pgs1, Q8BHF7); CDP-diacylglycerol--glycerol-3-phosphate 3-phosphatidyltransferase, mitochondrial (Pgs1, Q8R4R7); Phosphatidylglycerophosphatase and protein-tyrosine phosphatase 1 (Ptpmt1, Q66GT5); Phosphatidylglycerophosphatase and protein-tyrosine phosphatase 1 (Ptpmt1, Q9D622); Glycerol-3-phosphate acyltransferase; Cardiolipin synthase

Genes in the diagram
Gpam, Crls1

Metabolites
Coenzyme A; Cytidine monophosphate; Cytidine triphosphate; Dihydroxyacetone phosphate; Glycerol 3-phosphate; Hydrogen Ion; Isotridecanoyl-CoA; LysoPA(i-13:0/0:0); NAD; NADH; PG(16:0/16:0); Phosphate; Pyrophosphate; Tetradecanoyl-CoA ; Water

Summary
Cardiolipin (CL) is an important component of the inner mitochondrial membrane where it constitutes about 20% of the total lipid composition. It is essential for the optimal function of numerous enzymes that are involved in mitochondrial energy metabolism (Wikipedia). Cardiolipin biosynthesis occurs mainly in the mitochondria, but there also exists an alternative synthesis route for CDP-diacylglycerol that takes place in the endoplasmic reticulum. This second route may supplement this pathway. All membrane-localized enzymes are coloured dark green in the image. First, dihydroxyacetone phosphate (or glycerone phosphate) from glycolysis is used by the cytosolic enzyme glycerol-3-phosphate dehydrogenase [NAD(+)] to synthesize sn-glycerol 3-phosphate. Second, the mitochondrial outer membrane enzyme glycerol-3-phosphate acyltransferase esterifies an acyl-group to the sn-1 position of sn-glycerol 3-phosphate to form 1-acyl-sn-glycerol 3-phosphate (lysophosphatidic acid or LPA). Third, the enzyme 1-acyl-sn-glycerol-3-phosphate acyltransferase converts LPA into phosphatidic acid (PA or 1,2-diacyl-sn-glycerol 3-phosphate) by esterifying an acyl-group to the sn-2 position of the glycerol backbone. PA is then transferred to the inner mitochondrial membrane to continue cardiolipin synthesis. Fourth, magnesium-dependent phosphatidate cytidylyltransferase catalyzes the conversion of PA into CDP-diacylglycerol. Fifth, CDP-diacylglycerol--glycerol-3-phosphate 3-phosphatidyltransferase synthesizes phosphatidylglycerophosphate (PGP). Sixth, phosphatidylglycerophosphatase and protein-tyrosine phosphatase dephosphorylates PGP to form phosphatidylglycerol (PG). Last, cardiolipin synthase catalyzes the synthesis of cardiolipin by transferring a phosphatidyl group from a second CDP-diacylglycerol to PG. It requires a divalent metal cation cofactor.

References
PMID 3027100, PMID 3755721, PMID 3015943, PMID 1721057, PMID 16682971, PMID 16141072